Valine, leucine and isoleucine degradation in an organism or community that the file does not name
Subsystem of GCF_964239495.1 (pascalaldo/bigg_models_data), a genome-scale metabolic model of an organism or community that the file does not name. It holds 3 reactions and 3 genes.
The model file names no subsystems; reactions are grouped by the subsystem or pathway that their identifiers have in BiGG, VMH, KEGG or MetaCyc, so a group may be only a fragment of its pathway.

1. 2 Methylprop 2 enoyl CoA  2 Methylbut 2 enoyl CoA (ECOAH9ir), EC 4.2.1.17
   Trans-2-Methylbut-2-enoyl-CoA + H2O → (S)-3-Hydroxy-2-methylbutyryl-CoA  (cytosol)
   Genes: CLOINNGCF_964239495_13590

2. 3 hydroxyacyl CoA dehydrogenase  2 Methylacetoacetyl CoA (HACD9), EC 1.1.1.178, 1.1.1.35
   (S)-3-Hydroxy-2-methylbutyryl-CoA + NAD+ ⇌ 2-Methyl-3-acetoacetyl-CoA + H+ + NADH  (cytosol)
   Genes: CLOINNGCF_964239495_07740

3. 2-Methylacetyl-CoA thiolase (MACCOAT), EC 2.3.1.16, 2.3.1.9
   2-Methyl-3-acetoacetyl-CoA + CoA → Acetyl-CoA + Propanoyl-CoA  (cytosol)
   Genes: CLOINNGCF_964239495_13565

Genes: CLOINNGCF_964239495_13590, CLOINNGCF_964239495_07740, CLOINNGCF_964239495_13565